Thioalkalivibrio_SEED_model (Leosair/MetNet): Inositol phosphate metabolism
Organism: an organism or community that the file does not name
8 reactions and 8 genes.
The model file names no subsystems; reactions are grouped by the subsystem or pathway that their identifiers have in BiGG, VMH, KEGG or MetaCyc, so a group may be only a fragment of its pathway.

reaction | equation | compartment | EC | gene rule | PMID
rxn00881_c0: 1D myo Inositol 1 phosphate phosphohydrolase | H2O + Inositol 1-phosphate → Phosphate + L-Inositol | cytosol_0 | 3.1.3.25 | fig.6666666.1085916.peg.2510 or fig.6666666.1085916.peg.3709 or fig.6666666.1085916.peg.290 | -
rxn07230_c0: 1-phosphatidyl-1D-myo-inositol-3,4-bisphosphate 4-phosphohydrolase | H2O + 1-Phosphatidyl-1D-myo-inositol 3,4-bisphosphate ⇌ Phosphate + H+ + 1-Phosphatidyl-1D-myo-inositol 3-phosphate | cytosol_0 | 3.1.3.66 | fig.6666666.1085916.peg.156 | -
rxn01176_c0: 2 Deoxy 5 keto D gluconic acid 6 phosphate Dihydroxyacetone phosphate lyase | DKHP ⇌ Glycerone-phosphate + 3-Oxopropanoate | cytosol_0 | 4.1.2.29 | fig.6666666.1085916.peg.3347 | -
rxn03035_c0: D-myo-Inositol-3,4-bisphosphate 4-phosphohydrolase | H2O + Inositol 3,4-bisphosphate ⇌ Phosphate + 2 H+ + Inositol 3-phosphate | cytosol_0 | 3.1.3.66 | fig.6666666.1085916.peg.156 | -
rxn12146_c0: 5 Deoxy glucuranate isomerase | 5-Deoxy glucuronic acid ⇌ DKH | cytosol_0 | 5.3.1.- | fig.6666666.1085916.peg.3348 | -
rxn00882_c0: 1D myo Inositol 4 phosphate phosphohydrolase | H2O + Inositol 4-phosphate → Phosphate + L-Inositol | cytosol_0 | 3.1.3.25 | fig.6666666.1085916.peg.290 or fig.6666666.1085916.peg.2510 or fig.6666666.1085916.peg.3709 | -
rxn02460_c0: ATP:1D-myo-inositol-1,4,5-trisphosphate 3-phosphotransferase | ATP + Ins(1,4,5)P3 ⇌ ADP + Inositol 1,3,4,5-tetrakisphosphate | cytosol_0 | 2.7.1.127 | fig.6666666.1085916.peg.3756 | -
rxn02007_c0: 2,4,6/3,5-Pentahydroxycyclohexanone hydro-lyase | 2-Inosose → H2O + DKDI | cytosol_0 | 4.2.1.44 | fig.6666666.1085916.peg.3351 | -

Genes: fig.6666666.1085916.peg.2510, fig.6666666.1085916.peg.3709, fig.6666666.1085916.peg.290, fig.6666666.1085916.peg.156, fig.6666666.1085916.peg.3347, fig.6666666.1085916.peg.3348, fig.6666666.1085916.peg.3756, fig.6666666.1085916.peg.3351